One subsystem of AGORA2 Bacillus cereus HuA4 10, a genome-scale metabolic model of Bacillus cereus HuA4 10, version 2.01: 78 reactions and 76 genes.

1. 2,3-Cyclic UMP 3-nucleotidohydrolase, EC 3.1.4.16
   2,3-cyclic UMP(1-) + Water -> 3-UMP(2-) + proton  (cytosol)
   Genes: IGC_RS14450 or WP_002147667.1 or WP_033717737.1 or IGC_RS09510

2. 2,3-Cyclic CMP 3-nucleotidohydrolase, EC 3.1.4.16
   2,3-Cyclic CMP + Water -> 3-cmp + proton  (cytosol)
   Genes: WP_033717737.1 or IGC_RS14450 or WP_002147667.1 or IGC_RS09510

3. 2,3-Cyclic AMP 3-nucleotidohydrolase, EC 3.1.4.16
   2,3-Cyclic AMP + Water -> 3-AMP(2-) + proton  (cytosol)
   Genes: IGC_RS09510 or WP_033717737.1 or IGC_RS14450 or WP_002147667.1

4. 2,3-Cyclic GMP 3-nucleotidohydrolase, EC 3.1.4.16
   2,3-Cyclic GMP + Water -> 3-GMP + proton  (cytosol)
   Genes: WP_033717737.1 or IGC_RS14450 or WP_002147667.1 or IGC_RS09510

5. Adenylate Kinase, EC 2.7.4.3
   AMP + ATP <-> 2 ADP  (cytosol)
   Genes: 1053206.3.5865_17.peg

6. Adentylate Kinase (GTP), EC 2.7.4.10, 2.7.4.4
   AMP + GTP <-> ADP + GDP  (cytosol)
   Genes: 1053206.3.5865_17.peg

7. Adenylate Cyclase, EC 4.6.1.1
   ATP -> 3,5-cyclic AMP(1-) + Diphosphate  (cytosol)
   Genes: IGC_RS21215 or IGC_RS21215

8. ADPribose Diphosphatase, EC 3.6.1.13
   ADPribose + Water -> AMP + 2 proton + alpha-D-Ribose 5-phosphate  (cytosol)
   Genes: WP_002014941.1 or WP_002148560.1 or IGC_RS07330

9. 3, 5-Bisphosphate Nucleotidase, EC 3.1.3.7, 3.1.3.97
   Water + adenosine 3,5-bismonophosphate(4-) -> AMP + hydrogenphosphate  (cytosol)

10. ATPcytidine 5-Phosphotransferase, EC 2.7.1.213, 2.7.1.48
   ATP + Cytidine -> ADP + CMP + proton  (cytosol)
   Genes: IGC_RS05840 or (WP_002145642.1 or IGC_RS12450 or IGC_RS12140 or WP_002147032.1 or IGC_RS22280 or WP_002146911.1)

11. cytidine kinase (GTP), EC 2.7.1.213, 2.7.1.48
   Cytidine + GTP -> CMP + GDP + proton  (cytosol)
   Genes: IGC_RS05840 or (WP_002147032.1 or IGC_RS22280 or WP_002146911.1 or WP_002145642.1 or IGC_RS12140 or IGC_RS12450)

12. Cytidylate Kinase (CMP), EC 2.7.4.14, 2.7.4.25
   ATP + CMP <-> ADP + CDP  (cytosol)
   Genes: IGC_RS19770 or WP_002149374.1

13. adenylate kinase (CTP)
   AMP + CTP <-> ADP + CDP  (cytosol)
   Genes: 1053206.3.5865_17.peg

14. Nucleoside-Diphosphate Kinase (ATP:CDP), EC 2.7.4.6
   ATP + CDP <-> ADP + CTP  (cytosol)
   Genes: IGC_RS19680 or WP_002064527.1

15. ribonucleoside-triphosphate reductase (CTP), EC 1.17.4.2
   CTP + Reduced thioredoxin -> dCTP + Water + Oxidized thioredoxin  (cytosol)
   Genes: IGC_RS09960 or WP_002146332.1

16. adenylate kinase (dCTP)
   AMP + dCTP <-> ADP + dCDP  (cytosol)
   Genes: 1053206.3.5865_17.peg

17. Cytidylate Kinase (dCMP), EC 2.7.4.13, 2.7.4.14, 2.7.4.25
   ATP + dCMP <-> ADP + dCDP  (cytosol)
   Genes: IGC_RS19770 or WP_002149374.1

18. Nucleoside-Diphosphate Kinase (ATP:dCDP), EC 2.7.4.6
   ATP + dCDP <-> ADP + dCTP  (cytosol)
   Genes: IGC_RS19680 or WP_002064527.1

19. Ribonucleoside-Diphosphate Reductase (CDP), EC 1.17.4.1
   CDP + Reduced thioredoxin -> dCDP + Water + Oxidized thioredoxin  (cytosol)
   Genes: unknown gene and IGC_RS20500 and IGC_RS20485

20. Deoxyuridine Kinase (ATP:Deoxyuridine), EC 2.7.1.145, 2.7.1.21
   ATP + Deoxyuridine -> ADP + dUMP + proton  (cytosol)
   Genes: (WP_002016305.1 or IGC_RS01150) or WP_002149482.1

21. Thymidylate Synthase, EC 2.1.1.45
   dUMP + 5,10-Methylenetetrahydrofolate -> 7,8-Dihydrofolate + dTMP  (cytosol)
   Genes: 1053206.3.3349_20.peg

22. DTMP Kinase, EC 2.7.4.12, 2.7.4.13, 2.7.4.9
   ATP + dTMP -> ADP + dTDP  (cytosol)
   Genes: IGC_RS00255 or WP_002144550.1

23. adenylate kinase (dTTP)
   AMP + dTTP <-> ADP + dTDP  (cytosol)
   Genes: 1053206.3.5865_17.peg

24. Nucleoside-Diphosphate Kinase (ATP:dTDP), EC 2.7.4.6
   ATP + dTDP <-> ADP + dTTP  (cytosol)
   Genes: IGC_RS19680 or WP_002064527.1

25. ATP:dUMP Phosphotransferase, EC 3.2.1.18
   ATP + dUMP <-> ADP + dUDP  (cytosol)
   Genes: (IGC_RS08470 or WP_001257739.1) or WP_002144550.1

26. adenylate kinase (dUTP)
   AMP + dUTP <-> ADP + dUDP  (cytosol)
   Genes: 1053206.3.5865_17.peg

27. Nucleoside-Diphosphate Kinase (ATP:dUDP), EC 2.7.4.6
   ATP + dUDP <-> ADP + dUTP  (cytosol)
   Genes: IGC_RS19680 or WP_002064527.1

28. Deoxyuridine Phosphorylase, EC 2.4.2.1, 2.4.2.2, 2.4.2.3, 2.4.2.4
   Deoxyuridine + hydrogenphosphate <-> 2-Deoxy-D-ribose 1-phosphate + uracil  (cytosol)
   Genes: (IGC_RS19930 or IGC_RS07370 or IGC_RS02925) or (WP_002145899.1 or IGC_RS07375 or WP_002148821.1 or IGC_RS17975) or (WP_002149423.1 or WP_002145898.1)

29. Inosine hydrolase, EC 3.2.2.8
   Water + Inosine -> Hypoxanthine + D-ribose  (cytosol)
   Genes: (IGC_RS15615 or WP_002147240.1 or IGC_RS13075 or IGC_RS10160 or IGC_RS14180 or IGC_RS28940) or WP_002145436.1

30. Hypoxanthine:Oxygen Oxidoreductase, EC 1.17.3.2
   Water + Hypoxanthine + O2 -> Hydrogen peroxide + Xanthine  (cytosol)
   Genes: WP_002146332.1

31. Purine-Nucleoside Phosphorylase (Xanthosine), EC 2.4.2.-, 2.4.2.1
   hydrogenphosphate + xanthosine <-> alpha-D-Ribose 1-phosphate + Xanthine  (cytosol)
   Genes: (IGC_RS19930 or IGC_RS07370 or IGC_RS02925) or (WP_002145898.1 or WP_002149423.1)

32. Purine-Nucleoside Phosphorylase (Adenosine), EC 2.4.2.1
   Adenosine + hydrogenphosphate <-> Adenine + alpha-D-Ribose 1-phosphate  (cytosol)
   Genes: (IGC_RS07370 or IGC_RS19930 or IGC_RS02925) or (WP_002145898.1 or WP_002149423.1)

33. adenine deaminase, EC 3.5.4.2
   Adenine + Water + proton -> Hypoxanthine + Ammonium  (cytosol)
   Genes: IGC_RS12365 or WP_002147000.1

34. Nucleoside-Diphosphate Kinase (ATP:GDP), EC 2.7.4.6
   ATP + GDP <-> ADP + GTP  (cytosol)
   Genes: IGC_RS19680 or WP_002064527.1

35. Nucleoside-Diphosphate Kinase (ATP:DIDP), EC 2.7.4.6
   ATP + dIDP <-> ADP + dITP(4-)  (cytosol)
   Genes: WP_002064527.1

36. Nucleoside-Diphosphate Kinase (ATP:UDP), EC 2.7.4.6
   ATP + UDP <-> ADP + UTP  (cytosol)
   Genes: 1053206.3.4047_16.peg

37. CTP Synthase (NH3), EC 6.3.4.2
   ATP + Ammonium + UTP -> ADP + CTP + 2 proton + hydrogenphosphate  (cytosol)
   Genes: (IGC_RS01110 or WP_002148017.1) or (IGC_RS04495 or WP_002145399.1)

38. UTPcytidine 5-phosphotransferase, EC 2.7.1.48
   Cytidine + UTP -> CMP + proton + UDP  (cytosol)
   Genes: IGC_RS05840 or (IGC_RS12140 or IGC_RS12450 or WP_002145642.1 or WP_002146911.1 or WP_002147032.1 or IGC_RS22280)

39. ribonucleoside-triphosphate reductase (UTP), EC 1.17.4.2
   Reduced thioredoxin + UTP -> dUTP + Water + Oxidized thioredoxin  (cytosol)
   Genes: IGC_RS09960 or WP_002146332.1

40. Uridine triphosphate:AMP phosphotransferase, EC 2.7.4.10
   AMP + UTP <-> ADP + UDP  (cytosol)
   Genes: 1053206.3.5865_17.peg

41. ATP:nucleoside-phosphate phosphotransferase
   ATP + Nucleoside phosphate <-> ADP + Nucleoside diphosphate  (cytosol)
   Genes: WP_001257739.1 or IGC_RS08470

42. NTP phosphohydrolase
   Water + Nucleoside triphosphate <-> proton + Nucleoside diphosphate + hydrogenphosphate  (cytosol)
   Genes: WP_002145516.1

43. 5-Nucleotidase (AMP), EC 3.1.3.5
   AMP + Water -> Adenosine + hydrogenphosphate  (cytosol)
   Genes: IGC_RS23765 or IGC_RS07300

44. Adenosine Kinase, EC 2.7.1.20, 2.7.1.74
   Adenosine + ATP -> ADP + AMP + proton  (cytosol)
   Genes: WP_002145438.1 or WP_002150730.1 or IGC_RS04720

45. Ribonucleoside-Diphosphate Reductase (ADP), EC 1.17.4.1
   ADP + Reduced thioredoxin -> dADP + Water + Oxidized thioredoxin  (cytosol)
   Genes: IGC_RS20485 and IGC_RS20500 and unknown gene

46. adenylate kinase (dATP)
   AMP + dATP <-> ADP + dADP  (cytosol)
   Genes: 1053206.3.5865_17.peg

47. guanylate kinase (GMPdATP), EC 2.7.4.8
   dATP + GMP <-> dADP + GDP  (cytosol)
   Genes: IGC_RS08470 or WP_001257739.1

48. Nucleoside-Diphosphate Kinase (ATP:dADP), EC 2.7.4.6
   ATP + dADP <-> ADP + dATP  (cytosol)
   Genes: IGC_RS19680 or WP_002064527.1

49. ATP:AMP Phosphotransferase Ec:2.7.4.11
   ATP + dAMP(2-) <-> ADP + dADP  (cytosol)
   Genes: WP_002091536.1 or IGC_RS28555

50. Ribonucleoside-Diphosphate Reductase (GDP), EC 1.17.4.1
   GDP + Reduced thioredoxin -> dGDP + Water + Oxidized thioredoxin  (cytosol)
   Genes: IGC_RS20485 and IGC_RS20500 and unknown gene

51. adenylate kinase (dGTP)
   AMP + dGTP <-> ADP + dGDP  (cytosol)
   Genes: 1053206.3.5865_17.peg

52. Deoxyguanylate Kinase (dGMP:ATP), EC 2.7.4.12, 2.7.4.13, 2.7.4.8
   ATP + dGMP <-> ADP + dGDP  (cytosol)
   Genes: (IGC_RS08470 or WP_001257739.1) or (WP_001257739.1 or IGC_RS08470)

53. Nucleoside-Diphosphate Kinase (ATP:dGDP), EC 2.7.4.6
   ATP + dGDP <-> ADP + dGTP  (cytosol)
   Genes: IGC_RS19680 or WP_002064527.1

54. Nucleoside triphosphate tripolyhydrolase, EC 3.1.5.1
   dGTP + Water -> Deoxyguanosine + triphosphate(5-)  (cytosol)
   Genes: IGC_RS13315

55. ATP:Deoxyguanosine 5-Phosphotransferase, EC 2.7.1.113
   ATP + Deoxyguanosine -> ADP + dGMP + proton  (cytosol)
   Genes: ((WP_002151935.1 or IGC_RS28885 or IGC_RS28880) and (IGC_RS28880 or IGC_RS28885)) or (IGC_RS28880 or IGC_RS28885 or WP_002151935.1)

56. 5-Nucleotidase (dGMP), EC 3.1.3.5, 3.1.3.89
   dGMP + Water -> Deoxyguanosine + hydrogenphosphate  (cytosol)
   Genes: IGC_RS07300 or IGC_RS23765

57. adenylate kinase (Inorganic triphosphate), EC 2.7.4.3
   AMP + triphosphate(5-) <-> ADP + Diphosphate  (cytosol)
   Genes: IGC_RS28555 or WP_002091536.1

58. Ribonucleoside-Diphosphate Reductase (UDP), EC 1.17.4.1
   Reduced thioredoxin + UDP -> dUDP + Water + Oxidized thioredoxin  (cytosol)
   Genes: IGC_RS20500 and IGC_RS20485 and unknown gene

59. ribonucleoside-triphosphate reductase (ATP), EC 1.17.4.2
   ATP + Reduced thioredoxin -> dATP + Water + Oxidized thioredoxin  (cytosol)
   Genes: IGC_RS09960 or WP_002146332.1

60. ribonucleoside-triphosphate reductase (GTP), EC 1.17.4.2
   GTP + Reduced thioredoxin -> dGTP + Water + Oxidized thioredoxin  (cytosol)
   Genes: IGC_RS09960 or WP_002146332.1

61. Sulfate Adenylyltransferase, EC 2.7.7.4
   ATP + proton + sulfate -> 5-adenylyl sulfate(2-) + Diphosphate  (cytosol)
   Genes: 1053206.3.4828_11.peg or 1053206.3.4830_4.peg

62. Adenylyl-Sulfate Kinase, EC 2.7.1.25
   5-adenylyl sulfate(2-) + ATP -> ADP + proton + Phosphoadenosine phosphosulfate  (cytosol)
   Genes: 1053206.3.4140.peg

63. Thymidine Kinase (ATP:Thymidine), EC 2.7.1.145, 2.7.1.21
   ATP + Thymidine -> ADP + dTMP + proton  (cytosol)
   Genes: (WP_002016305.1 or IGC_RS01150) or WP_002149482.1

64. UMP Kinase, EC 2.7.4.14, 2.7.4.22, 2.7.4.4
   ATP + UMP <-> ADP + UDP  (cytosol)
   Genes: (WP_002091536.1 or IGC_RS28555) or (IGC_RS08470 or WP_001257739.1)

65. Adenylosuccinate Synthase, EC 6.3.4.4
   L-aspartate + GTP + IMP -> N6-(1,2-Dicarboxyethyl)-AMP + GDP + 2 proton + hydrogenphosphate  (cytosol)
   Genes: 1053206.3.80.peg

66. ITPcytidine 5-phosphotransferase, EC 2.7.4.14
   Cytidine + ITP(3-) -> CMP + proton + IDP(3-)  (cytosol)
   Genes: IGC_RS19770 or WP_002149374.1

67. Nucleoside-Diphosphate Kinase (ATP:IDP), EC 2.7.4.6
   ATP + IDP(3-) <-> ADP + ITP(3-)  (cytosol)
   Genes: IGC_RS19680 or WP_002064527.1

68. Deoxyadenosine Kinase, EC 2.7.1.145, 2.7.1.74, 2.7.1.76
   ATP + 2-deoxyadenosine -> ADP + dAMP(2-) + proton  (cytosol)
   Genes: (IGC_RS28880 or IGC_RS28885) and (IGC_RS28880 or IGC_RS28885 or WP_002151935.1)

69. 5-Nucleotidase (dAMP), EC 3.1.3.5, 3.1.3.89
   dAMP(2-) + Water -> 2-deoxyadenosine + hydrogenphosphate  (cytosol)
   Genes: IGC_RS23765 or IGC_RS07300

70. Guanylate Kinase (GMP:ATP), EC 2.7.4.8
   ATP + GMP <-> ADP + GDP  (cytosol)
   Genes: (IGC_RS08470 or WP_001257739.1) or (WP_001257739.1 or IGC_RS08470)

71. GMP Reductase, EC 1.7.1.7
   GMP + 2 proton + Nicotinamide adenine dinucleotide phosphate - reduced -> IMP + Nicotinamide adenine dinucleotide phosphate + Ammonium  (cytosol)
   Genes: 1053206.3.96.peg

72. IMP Dehydrogenase, EC 1.1.1.205
   Water + IMP + Nicotinamide adenine dinucleotide -> proton + Nicotinamide adenine dinucleotide - reduced + Xanthosine 5-phosphate  (cytosol)
   Genes: 1053206.3.5353_19.peg

73. GMP Synthase, EC 6.3.5.2
   ATP + L-glutamine + Water + Xanthosine 5-phosphate -> AMP + L-glutamate + GMP + 2 proton + Diphosphate  (cytosol)
   Genes: 1053206.3.5919_17.peg

74. 5-Nucleotidase (GMP), EC 3.1.3.5
   GMP + Water -> Guanosine + hydrogenphosphate  (cytosol)
   Genes: IGC_RS23765 or IGC_RS07300

75. Guanosine ribohydrolase, EC 3.2.2.1
   Guanosine + Water -> Guanine + D-ribose  (cytosol)
   Genes: WP_002147240.1 or IGC_RS13075 or IGC_RS15615 or IGC_RS10160 or IGC_RS14180 or IGC_RS28940

76. Guanosine Aminohydrolase, EC 3.5.4.15
   Guanosine + Water + proton <-> Ammonium + xanthosine  (cytosol)
   Genes: IGC_RS20180 or WP_002149506.1

77. Xanthosine hydrolase, EC 3.2.2.8
   Water + xanthosine -> D-ribose + Xanthine  (cytosol)
   Genes: IGC_RS10160 or IGC_RS14180 or IGC_RS28940 or WP_002147240.1 or IGC_RS15615 or IGC_RS13075

78. 5-Nucleotidase (XMP), EC 3.1.3.5
   Water + Xanthosine 5-phosphate -> hydrogenphosphate + xanthosine  (cytosol)
   Genes: IGC_RS07300 or IGC_RS23765

Genes: IGC_RS14450, WP_002147667.1, WP_033717737.1, IGC_RS09510, IGC_RS12365, WP_002147000.1, 1053206.3.5865_17.peg, IGC_RS28555, WP_002091536.1, IGC_RS21215, WP_002145438.1, WP_002150730.1, IGC_RS04720, WP_002014941.1, WP_002148560.1, IGC_RS07330, 1053206.3.4140.peg, 1053206.3.80.peg, IGC_RS01110, WP_002148017.1, IGC_RS04495, WP_002145399.1, IGC_RS05840, WP_002145642.1, IGC_RS12450, IGC_RS12140, WP_002147032.1, IGC_RS22280, WP_002146911.1, IGC_RS19770, WP_002149374.1, IGC_RS28880, IGC_RS28885, WP_002151935.1, IGC_RS08470, WP_001257739.1, IGC_RS00255, WP_002144550.1, WP_002016305.1, IGC_RS01150, WP_002149482.1, IGC_RS19930, IGC_RS07370, IGC_RS02925, WP_002145899.1, IGC_RS07375, WP_002148821.1, IGC_RS17975, WP_002149423.1, WP_002145898.1, 1053206.3.96.peg, 1053206.3.5919_17.peg, WP_002147240.1, IGC_RS13075, IGC_RS15615, IGC_RS10160, IGC_RS14180, IGC_RS28940, 1053206.3.5353_19.peg, WP_002145436.1, IGC_RS19680, WP_002064527.1, 1053206.3.4047_16.peg, IGC_RS07300, IGC_RS23765, WP_002145516.1, IGC_RS13315, IGC_RS20485, IGC_RS20500, IGC_RS09960, WP_002146332.1, 1053206.3.4828_11.peg, 1053206.3.4830_4.peg, 1053206.3.3349_20.peg, IGC_RS20180, WP_002149506.1

Subsystem: Nucleotide interconversion